Pathway: Monobactam biosynthesis - Pedobacter sp. FW305-3-2-15-E-R2A2
KEGG pathway pedf00261
Organism: Pedobacter sp. FW305-3-2-15-E-R2A2 (Prokaryotes > Bacteria > Bacteroidota > Pedobacter)
The steps and any description are KEGG's general ones. This genome's genes are matched to them by orthology.
Only part of this genome's gene assignments is listed here.
Class: Metabolism > Biosynthesis of other secondary metabolites

Reactions:
- L-Aspartate => 4-Phospho-L-aspartate. ATP + L-Aspartate <=> ADP + 4-Phospho-L-aspartate (R00480, EC 2.7.2.4). Catalysed by bifunctional aspartokinase / homoserine dehydrogenase 1: thrA (AAFF35_00620).
- Sulfate => Adenylyl sulfate. ATP + Sulfate <=> Diphosphate + Adenylyl sulfate (R00529, EC 2.7.7.4). Catalysed by sulfate adenylyltransferase subunit 2: cysD (AAFF35_05585).
- (2S,4S)-4-Hydroxy-2,3,4,5-tetrahydrodipicolinate => 2,3,4,5-Tetrahydrodipicolinate. 2,3,4,5-Tetrahydrodipicolinate + NAD+ + H2O <=> (2S,4S)-4-Hydroxy-2,3,4,5-tetrahydrodipicolinate + NADH + H+ (R04198, EC 1.17.1.8). Catalysed by 4-hydroxy-tetrahydrodipicolinate reductase: dapB (AAFF35_01900), dapB (AAFF35_05220).
- (2S,4S)-4-Hydroxy-2,3,4,5-tetrahydrodipicolinate => 2,3,4,5-Tetrahydrodipicolinate. 2,3,4,5-Tetrahydrodipicolinate + NADP+ + H2O <=> (2S,4S)-4-Hydroxy-2,3,4,5-tetrahydrodipicolinate + NADPH + H+ (R04199, EC 1.17.1.8). Catalysed by 4-hydroxy-tetrahydrodipicolinate reductase: dapB.
